Reactions with no subsystem in an organism or community that the file does not name (part 2 of 2)
Subsystem of A. rectalis H1 (complicatedZ/CGP), a genome-scale metabolic model of an organism or community that the file does not name. It holds 243 reactions and 187 genes.

- ATP + CoA + octadecenoate -> PPi + AMP + Octadecenoyl-CoA in the cytosol. fatty-acid--CoA ligase (octadecenoate), encoded by GPLKCEIE_01183 or GPLKCEIE_03211.
- UDP-glucose + 1,2-Dianteisopentadecanoyl-sn-glycerol <-> UDP + Monoglucosyl-1,2 dianteisopentadecanoylglycerol in the cytosol. anteisopentadecanoyl-UDP-glucosyltransferase (monoglucosyl), encoded by GPLKCEIE_02297.
- UDP-glucose + Monoglucosyl-1,2 dianteisopentadecanoylglycerol <-> UDP + Diglucosyl-1,2 dianteisopentadecanoylglycerol in the cytosol. anteisopentadecanoyl-UDP-glucosyltransferase (diglucosyl), encoded by GPLKCEIE_02297.
- H+ + Myristoyl-ACP + 1-tetradecanoyl-sn-glycerol 3-phosphate -> ACP + 1,2-ditetradecanoyl-sn-glycerol 3-phosphate in the cytosol. 1-tetradecanoyl-sn-glycerol 3-phosphate O-acyltransferase (n-C14:0) (EC 2.3.1.51), encoded by GPLKCEIE_01999 or GPLKCEIE_00810.
- CTP + 1,2-ditetradecanoyl-sn-glycerol 3-phosphate -> PPi + H+ + CDP-1,2-ditetradecanoylglycerol in the cytosol. CDP-diacylglycerol synthetase (n-C14:0) (EC 2.7.7.41), encoded by GPLKCEIE_02057.
- 12-methyl-3-hydroxy-tetra-decanoyl-ACP <-> H2O + 12-methyl-trans-tetra-dec-2-enoyl-ACP in the cytosol. 12-methyl-3-hydroxy-tetra-decanoyl-ACP hydro-lyase (EC 4.2.1.0), encoded by GPLKCEIE_03309.
- H2O + LACT <-> D-Glucose + Galactose in the cytosol. Lactose galactohydrolase (EC 3.2.1.108, 3.2.1.23), encoded by GPLKCEIE_02317 or GPLKCEIE_02318 or GPLKCEIE_02705 or GPLKCEIE_01444 or GPLKCEIE_01383 or GPLKCEIE_02305.
- H2O + Maltopentaose <-> D-Glucose + Maltotetraose in the cytosol. Maltodextrin glucosidase (maltopentaose), encoded by GPLKCEIE_00762.
- H2O + Maltohexaose <-> D-Glucose + Maltopentaose in the cytosol. Maltodextrin glucosidase (maltohexaose), encoded by GPLKCEIE_00762.
- Maltose + Maltohexaose <-> D-Glucose + Maltoheptaose in the cytosol. Amylomaltase (maltohexaose) (EC 2.4.1.25), encoded by GPLKCEIE_02128 or GPLKCEIE_00805.
- Phosphate + Maltoheptaose <-> Glucose-1-phosphate + Maltohexaose in the cytosol. Maltodextrin phosphorylase (maltoheptaose), encoded by GPLKCEIE_02678.
- Phosphate + Maltopentaose <-> Glucose-1-phosphate + Maltotetraose in the cytosol. Maltodextrin phosphorylase (maltopentaose), encoded by GPLKCEIE_01209 or GPLKCEIE_02678.
- Phosphate + Glycogen <-> Glucose-1-phosphate + glycogen(n-1) in the cytosol. 1,4-alpha-glucan-branching enzyme, encoded by GPLKCEIE_01209 or GPLKCEIE_02678.
- Phosphate + Maltohexaose <-> Glucose-1-phosphate + Maltopentaose in the cytosol. Maltodextrin phosphorylase (maltohexaose), encoded by GPLKCEIE_01209 or GPLKCEIE_02678.
- ADPglucose + glycogen(n-1) <-> ADP + Glycogen in the cytosol. glycogen synthase (ADPGlc) (EC 2.4.1.21), encoded by GPLKCEIE_02254 or GPLKCEIE_02385.
- ATP + 1,2-Diacyl-sn-glycerol ditetradec-7-enoyl -> ADP + 1,2-ditetradec-7-enoyl-sn-glycerol 3-phosphate in the cytosol. diacylglycerol kinase (n-C14:1) (EC 2.7.1.107), encoded by GPLKCEIE_00930.
- CTP + 1,2-ditetradec-7-enoyl-sn-glycerol 3-phosphate -> PPi + H+ + CDP-1,2-ditetradec-7-enoylglycerol in the cytosol. CDP-diacylglycerol synthetase (n-C14:1) (EC 2.7.7.41), encoded by GPLKCEIE_02057.
- ATP + 1,2-Dianteisoheptadecanoyl-sn-glycerol <-> ADP + 1,2-dianteisoheptadecanoyl-sn-glycerol 3-phosphate in the cytosol. anteisoheptadecanoyl-Diacylglycerol kinase (EC 2.7.1.107), encoded by GPLKCEIE_00930.
- CTP + 1,2-dianteisoheptadecanoyl-sn-glycerol 3-phosphate -> PPi + H+ + CDP-1,2-dianteisoheptadecanoylglycerol in the cytosol. anteisoheptadecanoyl-phosphatidate cytidylyltransferase (EC 2.7.7.41), encoded by GPLKCEIE_02057.
- H2S2O3 + O-Acetyl-L-serine + trdrd -> Acetate + H+ + Sulfite + L-Cysteine + trdox in the cytosol. O3-acetyl-L-serine:thiosulfate 2-amino-2-carboxyethyltransferase (reducing, L-cysteine-forming) (EC 2.5.1.47, 2.5.1.49), encoded by GPLKCEIE_00582 or GPLKCEIE_02737.
- NADH + H+ + Menaquinone 8 -> NAD + Menaquinol 8 in the cytosol. NADH dehydrogenase (menaquinone-8 & 0 protons) (EC 1.6.5.3), encoded by GPLKCEIE_01345 or GPLKCEIE_02360.
- 7-methyl-3-hydroxy-octanoyl-ACP <-> H2O + 7-methyl-trans-oct-2-enoyl-ACP in the cytosol. 7-methyl-3-hydroxy-octanoyl-ACP hydro-lyase (EC 4.2.1.0), encoded by GPLKCEIE_03309.
- NADH + H+ + 2-Demethylmenaquinone 8 -> NAD + 2-Demethylmenaquinol 8 in the cytosol. quinone reductase (EC 1.6.5.2, 1.6.5.3), encoded by GPLKCEIE_01345 or GPLKCEIE_02360.
- UDP-glucose + 1,2-Dianteisoheptadecanoyl-sn-glycerol <-> UDP + Monoglucosyl-1,2 dianteisoheptadecanoylglycerol in the cytosol. anteisoheptadecanoyl-UDP-glucosyltransferase (monoglucosyl), encoded by GPLKCEIE_02297.
- UDP-glucose + Monoglucosyl-1,2 dianteisoheptadecanoylglycerol <-> UDP + Diglucosyl-1,2 dianteisoheptadecanoylglycerol in the cytosol. anteisoheptadecanoyl-UDP-glucosyltransferase (diglucosyl), encoded by GPLKCEIE_02297.
- NAD + TTP -> NADP + H+ + dTDP in the cytosol. NAD kinase (dTTP) (EC 2.7.1.23), encoded by GPLKCEIE_02415.
- H2O + gly-pro-L -> Glycine + L-Proline in the cytosol. methionyl aminopeptidase, encoded by GPLKCEIE_00818 or GPLKCEIE_00693.
- ATP + CoA + fa4 -> PPi + AMP + fa4coa in the cytosol. FACOAL150(anteiso) (EC 6.2.1.3), encoded by GPLKCEIE_01183 or GPLKCEIE_03211.
- L-Lactate + Ubiquinone-8 -> Pyruvate + Ubiquinol-8 in the cytosol. lactate oxidation (EC 1.1.2.3), encoded by GPLKCEIE_02559 or GPLKCEIE_02017.
- Pyruvate + UTP -> UDP + Phosphoenolpyruvate + H+ in the cytosol. UTP:pyruvate 2-O-phosphotransferase (EC 2.7.1.40), encoded by GPLKCEIE_03340.
- CO2 + Acetyl-CoA + H+ + Reducedferredoxin <-> CoA + Pyruvate + Oxidizedferredoxin in the cytosol. pyruvate ferredoxin oxidoreductase (EC 1.2.7.1), encoded by GPLKCEIE_01757.
- Pyruvate + CTP -> Phosphoenolpyruvate + H+ + CDP in the cytosol. CTP:pyruvate 2-O-phosphotransferase (EC 2.7.1.40), encoded by GPLKCEIE_03340.
- ATP + 1,2-Diisopentadecanoyl-sn-glycerol <-> ADP + 1,2-diisopentadecanoyl-sn-glycerol 3-phosphate in the cytosol. isopentadecanoyl-Diacylglycerol kinase (EC 2.7.1.107), encoded by GPLKCEIE_00930.
- CTP + 1,2-diisopentadecanoyl-sn-glycerol 3-phosphate -> PPi + H+ + CDP-1,2-diisopentadecanoylglycerol in the cytosol. isopentadecanoyl-phosphatidate cytidylyltransferase (EC 2.7.7.41), encoded by GPLKCEIE_02057.
- ATP + 1,2-Diacyl-sn-glycerol dioctadec-11-enoyl <-> ADP + 1,2-dioctadec-11-enoyl-sn-glycerol 3-phosphate in the cytosol. diacylglycerol kinase (n-C18:1) (EC 2.7.1.107), encoded by GPLKCEIE_00930.
- CTP + 1,2-dioctadec-11-enoyl-sn-glycerol 3-phosphate -> PPi + H+ + CDP-1,2-dioctadec-11-enoylglycerol in the cytosol. CDP-diacylglycerol synthetase (n-C18:1) (EC 2.7.7.41), encoded by GPLKCEIE_02057.
- ATP + 1,2-Diacyl-sn-glycerol dihexadecanoyl -> ADP + 1,2-dihexadecanoyl-sn-glycerol 3-phosphate in the cytosol. diacylglycerol kinase (n-C16:0) (EC 2.7.1.107), encoded by GPLKCEIE_00930.
- CTP + 1,2-dihexadecanoyl-sn-glycerol 3-phosphate -> PPi + H+ + CDP-1,2-dihexadecanoylglycerol in the cytosol. CDP-diacylglycerol synthetase (n-C16:0) (EC 2.7.7.41), encoded by GPLKCEIE_02057.
- ATP + NH3 + Undecaprenyl-diphospho-N-acetylmuramoyl-(N-acetylglucosamine)-L-alanyl-D-glutamyl-L-lysyl-D-alanyl-D-alanine -> ADP + Phosphate + H+ + Undecaprenyl-diphospho-N-acetylmuramoyl-(N-acetylglucosamine)-L-alanyl-D-glutaminyl-L-lysyl-D-alanyl-D-alanine in the cytosol. Undecaprenyl-diphospho-N-acetylmuramoyl-(N-acetylglucosamine)- (EC 6.3.1.2), encoded by GPLKCEIE_02786.
- H+ + dATP + GMP <-> GDP + dADP in the cytosol. guanylate kinase (GMP:dATP), encoded by GPLKCEIE_01968.
- 6-methyl-3-hydroxy-octanoyl-ACP <-> H2O + 6-methyl-trans-oct-2-enoyl-ACP in the cytosol. 6-methyl-3-hydroxy-octanoyl-ACP hydro-lyase (EC 4.2.1.0), encoded by GPLKCEIE_03309.
- UDP-glucose + 1,2-Diisotetradecanoyl-sn-glycerol <-> UDP + Monoglucosyl-1,2 diisotetradecanoylglycerol in the cytosol. isotetradecanoyl-UDP-glucosyltransferase (monoglucosyl), encoded by GPLKCEIE_02297.
- UDP-glucose + Monoglucosyl-1,2 diisotetradecanoylglycerol <-> UDP + Diglucosyl-1,2 diisotetradecanoylglycerol in the cytosol. isotetradecanoyl-UDP-glucosyltransferase (diglucosyl), encoded by GPLKCEIE_02297.
- H2O + two linked disacharide pentapeptide and tetrapeptide murein units (uncrosslinked, middle of chain) <-> D-Alanine + two linked disacharide tetrapeptide murein units (uncrosslinked, middle of chain) in the cytosol. murein D,D-carboxypeptidase (murein5p4p) (periplasm) (EC 3.4.16.4), encoded by GPLKCEIE_03257 or GPLKCEIE_01924 or GPLKCEIE_03456 or GPLKCEIE_03195 or GPLKCEIE_02027 or GPLKCEIE_03206.
- H2O + two disacharide linked murein units, pentapeptide crosslinked tetrapeptide (A2pm->D-ala) (middle of chain) <-> D-Alanine + two disacharide linked murein units, tetrapeptide corsslinked tetrapeptide (A2pm->D-ala) (middle of chain) in the cytosol. murein D,D-carboxypeptidase (murein5px4p) (periplasm) (EC 3.4.16.4), encoded by GPLKCEIE_03257 or GPLKCEIE_01924 or GPLKCEIE_03456 or GPLKCEIE_03195 or GPLKCEIE_02027 or GPLKCEIE_03206.
- H2O + two disacharide linked murein units, tetrapeptide corsslinked tetrapeptide (A2pm->D-ala) (middle of chain) <-> two linked disacharide tetrapeptide murein units (uncrosslinked, middle of chain) in the cytosol. murein D,D-endopeptidase (murein4px4p) (periplasm), encoded by GPLKCEIE_03257 or GPLKCEIE_01924 or GPLKCEIE_03456 or GPLKCEIE_03195 or GPLKCEIE_02027 or GPLKCEIE_03206.
- (R)-3-hydroxy-cis-vacc-11-enoyl-[acyl-carrier protein] <-> H2O + trans-3-cis-11-vacceoyl-[acyl-carrier protein] in the cytosol. 3-hydroxyacyl-[acyl-carrier-protein] dehydratase (n-C18:1) (EC 4.2.1.61), encoded by GPLKCEIE_03309.
- H2O + Ala-Leu -> L-Alanine + L-Leucine in the cytosol. aminopeptidase (EC 3.4.13.18), encoded by GPLKCEIE_00818 or GPLKCEIE_00693.
- 24 UDP-glucose + Myristoyllipoteichoic acid (n=24), linked, unsubstituted <-> 24 UDP + Myristoyllipoteichoic acid (n=24), linked, glucose substituted in the cytosol. myristoyl-lipoteichoic acid synthesis (n=24), linked, glucose substituted (EC 2.4.1.52), encoded by GPLKCEIE_02751.
- ATP + CoA + fa12 -> PPi + AMP + fa12coa in the cytosol. FACOAL170(anteiso) (EC 6.2.1.3), encoded by GPLKCEIE_01183 or GPLKCEIE_03211.
- UDP-glucose + 1,2-Diacyl-sn-glycerol dioctadecanoyl <-> UDP + Monoglucosyl-1,2 distearoylglycerol in the cytosol. stearoyl-UDP-glucosyltransferase (monoglucosyl), encoded by GPLKCEIE_02297.
- UDP-glucose + Monoglucosyl-1,2 distearoylglycerol <-> UDP + Diglucosyl-1,2 distearoylglycerol in the cytosol. stearoyl-UDP-glucosyltransferase (diglucosyl), encoded by GPLKCEIE_02297.
- ATP + Phosphate <-> ADP + PPi in the cytosol. polyphosphate kinase (EC 2.7.4.1), encoded by GPLKCEIE_00665.
- NADP + GDP-L-rhamnose <-> NADPH + H+ + GDP-4-oxo-L-rhamnose in the cytosol. dTDP-6-deoxy-L-mannose:NADP+ 4-oxidoreductase (EC 1.1.1.133), encoded by GPLKCEIE_02883.
- H2O + N-Acetyl-D-glucosamine(anhydrous)N-Acetylmuramyl-tripeptide <-> L-alanine-D-glutamate-meso-2,6-diaminoheptanedioate + N-Acetyl-D-glucosamine(anhydrous)N-Acetylmuramic acid in the cytosol. N-Acetyl-D-glucosamine(anhydrous)N-Acetylmuramyl-tripeptide amidase, encoded by GPLKCEIE_01089.
- H2O + 1,6-anhydrous-N-Acetylmuramyl-tripeptide <-> L-alanine-D-glutamate-meso-2,6-diaminoheptanedioate + 1,6-anhydrous-N-Acetylmuramate in the cytosol. anhydrous-N-Acetylmuramyl-tripeptide amidase, encoded by GPLKCEIE_01089.
- H2O + 1,6-anhydrous-N-Acetylmuramyl-tetrapeptide <-> L-alanine-D-glutamate-meso-2,6-diaminoheptanedioate-D-alanine + 1,6-anhydrous-N-Acetylmuramate in the cytosol. anhydrous-N-Acetylmuramyl-tetrapeptide amidase, encoded by GPLKCEIE_01089.
- H2O + N-Acetyl-D-glucosamine(anhydrous)N-Acetylmuramyl-tetrapeptide <-> L-alanine-D-glutamate-meso-2,6-diaminoheptanedioate-D-alanine + N-Acetyl-D-glucosamine(anhydrous)N-Acetylmuramic acid in the cytosol. N-Acetyl-D-glucosamine(anhydrous)N-Acetylmuramyl-tetrapeptide amidase, encoded by GPLKCEIE_01089.
- ATP + 1,2-Diisohexadecanoyl-sn-glycerol -> ADP + 1,2-diisohexadecanoyl-sn-glycerol 3-phosphate in the cytosol. isohexadecanoyl-Diacylglycerol kinase (EC 2.7.1.107), encoded by GPLKCEIE_00930.
- CTP + 1,2-diisohexadecanoyl-sn-glycerol 3-phosphate -> PPi + H+ + CDP-1,2-diisohexadecanoylglycerol in the cytosol. isohexadecanoyl-phosphatidate cytidylyltransferase (EC 2.7.7.41), encoded by GPLKCEIE_02057.
- H2O + 2-Acyl-sn-glycero-3-phosphoglycerol tetradec-7-enoyl -> H+ + Glycerophosphoglycerol + tetradecenoate in the cytosol. Lysophospholipase L2 (2-acylglycerophosphoglycerol, n-C14:1) (EC 3.1.1.5), encoded by GPLKCEIE_02925.
- ATP + 1,2-Diacyl-sn-glycerol dioctadecanoyl -> ADP + 1,2-dioctadecanoyl-sn-glycerol 3-phosphate in the cytosol. diacylglycerol kinase (n-C18:0) (EC 2.7.1.107), encoded by GPLKCEIE_00930.
- CTP + 1,2-dioctadecanoyl-sn-glycerol 3-phosphate -> PPi + H+ + CDP-1,2-dioctadecanoylglycerol in the cytosol. CDP-diacylglycerol synthetase (n-C18:0) (EC 2.7.7.41), encoded by GPLKCEIE_02057.
- ATP + 1-Deoxy-D-xylulose -> ADP + H+ + 1-deoxy-D-xylulose5-phosphate in the cytosol. 1-Deoxy-D-xylulose kinase (EC 2.7.1.-), encoded by GPLKCEIE_02802.
- H2O + 1,3-Bisphospho-D-glycerate -> Phosphate + H+ + 3-Phosphoglycerate in the cytosol. 3-Phospho-D-glyceroyl phosphate phosphohydrolase (EC 3.6.1.7), encoded by GPLKCEIE_00459.
- ATP + D-Fructose -> ADP + H+ + D-fructose-6-phosphate in the cytosol. ATP:D-fructose 6-phosphotransferase (EC 2.7.1.1, 2.7.1.4), encoded by GPLKCEIE_01546 or GPLKCEIE_00439 or GPLKCEIE_00520.
- D-glucose-6-phosphate <-> D-fructose-6-phosphate in the cytosol. D-glucose-6-phosphate aldose-ketose-isomerase (EC 5.3.1.9), encoded by GPLKCEIE_00491.
- H2O + Arbutin-6P <-> D-glucose-6-phosphate + Quinol in the cytosol. Arbutin 6-phosphate glucohydrolase (EC 3.2.1.86), encoded by GPLKCEIE_00180.
- UDP-glucose + 1,2-Diisoheptadecanoyl-sn-glycerol <-> UDP + Monoglucosyl-1,2 diisoheptadecanoylglycerol in the cytosol. isoheptadecanoyl-UDP-glucosyltransferase (monoglucosyl), encoded by GPLKCEIE_02297.
- UDP-glucose + Monoglucosyl-1,2 diisoheptadecanoylglycerol <-> UDP + Diglucosyl-1,2 diisoheptadecanoylglycerol in the cytosol. isoheptadecanoyl-UDP-glucosyltransferase (diglucosyl), encoded by GPLKCEIE_02297.
- H+ + Octadecenoyl-ACP + 1-octadec-11-enoyl-sn-glycerol 3-phosphate -> ACP + 1,2-dioctadec-11-enoyl-sn-glycerol 3-phosphate in the cytosol. 1-octadec-7-enoyl-sn-glycerol 3-phosphate O-acyltransferase (n-C18:1) (EC 2.3.1.51), encoded by GPLKCEIE_01999 or GPLKCEIE_00810.
- 13-methyl-3-hydroxy-tetra-decanoyl-ACP <-> H2O + 13-methyl-trans-tetra-dec-2-enoyl-ACP in the cytosol. 13-methyl-3-hydroxy-tetra-decanoyl-ACP hydro-lyase (EC 4.2.1.0), encoded by GPLKCEIE_03309.
- H2O + Salicin-6P -> D-glucose-6-phosphate + Saligenin in the cytosol. 6-phospho-beta-glucosidase, encoded by GPLKCEIE_00180.
- ATP + 1,2-Diisoheptadecanoyl-sn-glycerol <-> ADP + 1,2-diisoheptadecanoyl-sn-glycerol 3-phosphate in the cytosol. isoheptadecanoyl-Diacylglycerol kinase (EC 2.7.1.107), encoded by GPLKCEIE_00930.
- CTP + 1,2-diisoheptadecanoyl-sn-glycerol 3-phosphate -> PPi + H+ + CDP-1,2-diisoheptadecanoylglycerol in the cytosol. isoheptadecanoyl-phosphatidate cytidylyltransferase (EC 2.7.7.41), encoded by GPLKCEIE_02057.
- R-3-Hydroxyoctadecanoyl-acyl-carrierprotein- <-> H2O + trans-octadec-2-enoyl-[acyl-carrier protein] in the cytosol. 3-hydroxyacyl-[acyl-carrier-protein] dehydratase (n-C18:0) (EC 4.2.1.61), encoded by GPLKCEIE_03309.
- NADH + H+ + trans-octadec-2-enoyl-[acyl-carrier protein] <-> NAD + Octadecanoyl-ACP in the cytosol. enoyl-[acyl-carrier-protein] reductase (NADH) (n-C18:0) (EC 1.3.1.9), encoded by GPLKCEIE_03313.
- hexadecanoyl-acp + Malonyl-acyl-carrierprotein- -> CO2 + ACP + 3-Oxooctodecanoyl-ACP in the cytosol. 3-Oxooctodecanoyl-ACP:malonyl-[acyl-carrier-protein] C-acyltransferase (decarboxylating) (EC 2.3.1.0), encoded by GPLKCEIE_03310.
- NADPH + H+ + 3-Oxooctodecanoyl-ACP <-> NADP + 3-Hydroxyoctodecanoyl-ACP in the cytosol. 3-Hydroxyoctodecanoyl-ACP:NADP+ oxidoreductase (EC 1.1.1.0), encoded by GPLKCEIE_03311.
- 3-Hydroxyoctodecanoyl-ACP <-> H2O + trans-Octodec-2-enoyl-ACP in the cytosol. trans-Octodec-2-enoyl-ACP hydro-lyase (EC 4.2.1.0), encoded by GPLKCEIE_03309.
- L-Lactate + Menaquinone 8 -> Pyruvate + Menaquinol 8 in the cytosol. L-Lactate dehydrogenase (menaquinone) (EC 1.1.2.3), encoded by GPLKCEIE_02559 or GPLKCEIE_02017.
- ATP + 1,2-Dianteisopentadecanoyl-sn-glycerol <-> ADP + 1,2-dianteisopentadecanoyl-sn-glycerol 3-phosphate in the cytosol. anteisopentadecanoyl-Diacylglycerol kinase (EC 2.7.1.107), encoded by GPLKCEIE_00930.
- CTP + 1,2-dianteisopentadecanoyl-sn-glycerol 3-phosphate -> PPi + H+ + CDP-1,2-dianteisopentadecanoylglycerol in the cytosol. anteisopentadecanoyl-phosphatidate cytidylyltransferase (EC 2.7.7.41), encoded by GPLKCEIE_02057.
- 9-methyl-3-hydroxy-decanoyl-ACP <-> H2O + 9-methyl-trans-dec-2-enoyl-ACP in the cytosol. 9-methyl-3-hydroxy-decanoyl-ACP hydro-lyase (EC 4.2.1.0), encoded by GPLKCEIE_03309.
- H2O + 2-Acyl-sn-glycero-3-phosphoethanolamine tetradec-7-enoyl -> H+ + Glycerophosphoethanolamine + tetradecenoate in the cytosol. Lysophospholipase L2 (2-acylglycerophosphoethanolamine, n-C14:1) (EC 3.1.1.5), encoded by GPLKCEIE_02925.
- ATP + CoA + fa1 -> PPi + AMP + fa1coa in the cytosol. FACOAL140(ISO) (EC 6.2.1.3), encoded by GPLKCEIE_01183 or GPLKCEIE_03211.
- 24 UDP-glucose + Isotetradecanoyllipoteichoic acid (n=24), linked, unsubstituted <-> 24 UDP + Isotetradecanoyllipoteichoic acid (n=24), linked, glucose substituted in the cytosol. isotetradecanoyl-lipoteichoic acid synthesis (n=24), linked, glucose substituted (EC 2.4.1.52), encoded by GPLKCEIE_02751.
- Isopentenyldiphosphate + pendp -> PPi + H+ + all-trans-Hexaprenyl diphosphate in the cytosol. PPTT (EC 2.5.1.-, 2.5.1.33), encoded by GPLKCEIE_01951.
- Isopentenyldiphosphate + all-trans-Hexaprenyl diphosphate -> PPi + H+ + all-trans-Heptaprenyl diphosphate in the cytosol. trans-hexaprenyltranstransferase (EC 2.5.1.-, 2.5.1.30), encoded by GPLKCEIE_01951.
- ATP + CoA + fa11 -> PPi + AMP + fa11coa in the cytosol. FACOAL170(ISO) (EC 6.2.1.3), encoded by GPLKCEIE_01183 or GPLKCEIE_03211.
- H2O + H+ + L-2-Lysophosphatidylethanolamine -> Glycerophosphoethanolamine + ocdca in the cytosol. Lysophospholipase L1 (2-acylglycerophosphoethanolamine, n-C18:0) (periplasm) (EC 3.1.1.5), encoded by GPLKCEIE_02925.
- UDP-glucose + 1,2-Diisohexadecanoyl-sn-glycerol <-> UDP + Monoglucosyl-1,2 diisohexadecanoylglycerol in the cytosol. isohexadecanoyl-UDP-glucosyltransferase (monoglucosyl), encoded by GPLKCEIE_02297.
- UDP-glucose + Monoglucosyl-1,2 diisohexadecanoylglycerol <-> UDP + Diglucosyl-1,2 diisohexadecanoylglycerol in the cytosol. isohexadecanoyl-UDP-glucosyltransferase (diglucosyl), encoded by GPLKCEIE_02297.
- UDP-glucose + 1,2-Diacyl-sn-glycerol dihexadecanoyl <-> UDP + Monoglucosyl-1,2 dipalmitoylglycerol in the cytosol. palmitoyl-UDP-glucosyltransferase (monoglucosyl), encoded by GPLKCEIE_02297.
- UDP-glucose + Monoglucosyl-1,2 dipalmitoylglycerol <-> UDP + Diglucosyl-1,2 dipalmitoylglycerol in the cytosol. palmitoyl-UDP-glucosyltransferase (diglucosyl), encoded by GPLKCEIE_02297.
- 24 UDP-glucose + Isohexadecanoyllipoteichoic acid (n=24), linked, unsubstituted <-> 24 UDP + Isohexadecanoyllipoteichoic acid (n=24), linked, glucose substituted in the cytosol. isohexadecanoyl-lipoteichoic acid synthesis (n=24), linked, glucose substituted (EC 2.4.1.52), encoded by GPLKCEIE_02751.
- ATP + CoA + fa3 -> PPi + AMP + fa3coa in the cytosol. FACOAL150(ISO) (EC 6.2.1.3), encoded by GPLKCEIE_01183 or GPLKCEIE_03211.
- H2O + 2-tetradec-7-enoyl-sn-glycerol 3-phosphate -> 2 H+ + Glycerol-3-phosphate + tetradecenoate in the cytosol. Lysophospholipase L2 (2-acylglycerophosphotidate, n-C14:1) (EC 3.1.1.5), encoded by GPLKCEIE_02925.
- H2O + three disacharide linked murein units (tetrapeptide crosslinked tetrapeptide (A2pm->D-ala) & tetrapeptide corsslinked tetrapeptide (A2pm->D-ala)) (middle of chain) <-> three disacharide linked murein units (tetrapeptide crosslinked tetrapeptide (A2pm->D-ala), one uncrosslinked tetrapaptide) (middle of chain) in the cytosol. murein D,D-endopeptidase (murein4px4px4p) (periplasm), encoded by GPLKCEIE_03257 or GPLKCEIE_01924 or GPLKCEIE_03456 or GPLKCEIE_03195 or GPLKCEIE_02027 or GPLKCEIE_03206.
- ATP + 1,2-Diacyl-sn-glycerol didodecanoyl -> ADP + 1,2-didodecanoyl-sn-glycerol 3-phosphate in the cytosol. diacylglycerol kinase (n-C12:0) (EC 2.7.1.107), encoded by GPLKCEIE_00930.
- CTP + 1,2-didodecanoyl-sn-glycerol 3-phosphate -> PPi + H+ + CDP-1,2-didodecanoylglycerol in the cytosol. CDP-diacylglycerol synthetase (n-C12:0) (EC 2.7.7.41), encoded by GPLKCEIE_02057.
- H2O + cellobiose 6-phoshate -> D-Glucose + D-glucose-6-phosphate in the cytosol. 6-phospho-beta-D-glucosyl-(1->4)-D-glucose 6-phosphoglucohydrolase (EC 3.2.1.86), encoded by GPLKCEIE_00180.
- ATP + NH3 + Undecaprenyl-diphospho-N-acetylmuramoyl--N-acetylglucosamine-L-ala-D-glu-meso-2-6-diaminopimeloyl-D-ala-D-ala -> ADP + Phosphate + H+ + Undecaprenyl-diphospho-N-acetylmuramoyl-(N-acetylglucosamine)-L-alanyl-D-glutaminyl-meso-2,6-diaminopimeloyl-D-alanyl-D-alanine in the cytosol. Undecaprenyl-diphospho-N-acetylmuramoyl-(N-acetylglucosamine)- (EC 6.3.1.2), encoded by GPLKCEIE_02786.
- UDP-glucose + 1,2-Diisopentadecanoyl-sn-glycerol <-> UDP + Monoglucosyl-1,2 diisopentadecanoylglycerol in the cytosol. isopentadecanoyl-UDP-glucosyltransferase (monoglucosyl), encoded by GPLKCEIE_02297.
- UDP-glucose + Monoglucosyl-1,2 diisopentadecanoylglycerol <-> UDP + Diglucosyl-1,2 diisopentadecanoylglycerol in the cytosol. isopentadecanoyl-UDP-glucosyltransferase (diglucosyl), encoded by GPLKCEIE_02297.
- (R)-3-hydroxy-cis-myristol-7-eoyl-[acyl-carrier protein] <-> H2O + trans-3-cis-7-myristoleoyl-[acyl-carrier protein] in the cytosol. 3-hydroxyacyl-[acyl-carrier-protein] dehydratase (n-C14:1) (EC 4.2.1.61), encoded by GPLKCEIE_03309.
- UDP-glucose + 1,2-Diacyl-sn-glycerol ditetradecanoyl <-> UDP + Monoglucosyl-1,2 dimyristoylglycerol in the cytosol. myristoyl-UDP-glucosyltransferase (monoglucosyl), encoded by GPLKCEIE_02297.
- UDP-glucose + Monoglucosyl-1,2 dimyristoylglycerol <-> UDP + Diglucosyl-1,2 dimyristoylglycerol in the cytosol. myristoyl-UDP-glucosyltransferase (diglucosyl), encoded by GPLKCEIE_02297.
- H2O2 + trdrd -> 2 H2O + trdox in the cytosol. hydrogen peroxide reductase (thioredoxin) (EC 1.11.1.-), encoded by GPLKCEIE_02356 or GPLKCEIE_01349.
- 24 UDP-glucose + Stearoyllipoteichoic acid (n=24), linked, unsubstituted <-> 24 UDP + Stearoyllipoteichoic acid (n=24), linked, glucose substituted in the cytosol. stearoyl-lipoteichoic acid synthesis (n=24), linked, glucose substituted (EC 2.4.1.52), encoded by GPLKCEIE_02751.
- H2O + Cystathionine -> NH3 + Pyruvate + Homocysteine in the cytosol. Cystathionine L-homocysteine-lyase (deaminating) (EC 4.4.1.8), encoded by GPLKCEIE_02557.
- H2O + NAD + AIR <-> NADH + 2 Formate + 4 H+ + 4-Amino-5-phosphomethyl-2-methylpyrimidine in the cytosol. 4-amino-2-methyl-5-phosphomethylpyrimidine synthetase, encoded by GPLKCEIE_02771.
- S-Adenosyl-L-methionine + 2 H+ + Cobalt-precorrin 2 <-> S-Adenosyl-homocysteine + Cobalt-precorrin 3 in the cytosol. Cobalt-precorrin-2 C(20)-methyltransferase (EC 2.1.1.151), encoded by GPLKCEIE_01283.
- ATP + 1,2-Diisotetradecanoyl-sn-glycerol <-> ADP + 1,2-diisotetradecanoyl-sn-glycerol 3-phosphate in the cytosol. isotetradecanoyl-Diacylglycerol kinase (EC 2.7.1.107), encoded by GPLKCEIE_00930.
- CTP + 1,2-diisotetradecanoyl-sn-glycerol 3-phosphate -> PPi + H+ + CDP-1,2-diisotetradecanoylglycerol in the cytosol. isotetradecanoyl-phosphatidate cytidylyltransferase (EC 2.7.7.41), encoded by GPLKCEIE_02057.
- ATP + PPi + H+ <-> ADP + Triphosphate in the cytosol. polyphosphate kinase (EC 2.7.4.1), encoded by GPLKCEIE_00665.
- AMP + Triphosphate <-> ADP + PPi in the cytosol. adenylate kinase (Inorganic triphosphate), encoded by GPLKCEIE_00692.
- 2 ATP + Reduced-Flavoproteins + 2 Cbi(II) <-> 3 H+ + 2 Triphosphate + 2 Adenosyl cobinamide + Oxidized-Flavoproteins in the cytosol. rxn42230_c0 (EC 2.5.1.17), encoded by GPLKCEIE_02779.
- ATP + 1,2-Diacyl-sn-glycerol ditetradecanoyl -> ADP + 1,2-ditetradecanoyl-sn-glycerol 3-phosphate in the cytosol. diacylglycerol kinase (n-C14:0) (EC 2.7.1.107), encoded by GPLKCEIE_00930.
- 2-Oxobutyrate + 2-Hydroxyethyl-ThPP <-> TPP + 2-Aceto-2-hydroxybutanoate in the cytosol. (S)-2-Aceto-2-hydroxybutanoate pyruvate-lyase (carboxylating) (EC 2.2.1.6), encoded by (GPLKCEIE_02291 or GPLKCEIE_01372) and (GPLKCEIE_01884 or GPLKCEIE_02152 or GPLKCEIE_01371).
- NAD + 4-(Phosphonooxy)-threonine -> NADH + CO2 + 3-Amino-2-oxopropyl phosphate in the cytosol. 4-(phosphonooxy)threonine:NAD oxidoreductase (EC 1.1.1.262), encoded by GPLKCEIE_01332.
- ATP + 1,2-Diacyl-sn-glycerol dihexadec-9-enoyl -> ADP + 1,2-dihexadec-9-enoyl-sn-glycerol 3-phosphate in the cytosol. diacylglycerol kinase (n-C16:1) (EC 2.7.1.107), encoded by GPLKCEIE_00930.
- CTP + 1,2-dihexadec-9-enoyl-sn-glycerol 3-phosphate -> PPi + H+ + CDP-1,2-dihexadec-9-enoylglycerol in the cytosol. CDP-diacylglycerol synthetase (n-C16:1) (EC 2.7.7.41), encoded by GPLKCEIE_02057.
- H2O + 5-Hydroxyisourate -> CO2 + H+ + (R)-Allantoin in the cytosol. rxn04132, no gene assigned.
- H2O + 5-Hydroxyisourate -> CO2 + H+ + Allantoin in the cytosol. rxn04133, no gene assigned.
- NH3 + Glyoxalate -> H2O + Iminoglycine in the cytosol. RXN-13329, no gene assigned.
- Enterobactin + fe3 -> Fe-enterochlin in the extracellular. enterobactin Fe(III) binding (spontaneous), no gene assigned.
- 0.516638 dATP + 0.516638 dGTP + 0.516638 dCTP + 0.516638 TTP -> DNA + 2.06655 PPi in the cytosol. DNA synthesis, encoded by GPLKCEIE_02053 or (GPLKCEIE_02102 and GPLKCEIE_00145 and GPLKCEIE_03439 and (GPLKCEIE_01212 or GPLKCEIE_03180) and GPLKCEIE_01923 and GPLKCEIE_00141 and GPLKCEIE_00793 and GPLKCEIE_02574 and GPLKCEIE_01916 and GPLKCEIE_00140 and GPLKCEIE_01922 and GPLKCEIE_00144 and (GPLKCEIE_01785 or GPLKCEIE_02025) and GPLKCEIE_03449 and GPLKCEIE_00592) or GPLKCEIE_02588.
- 0.524959 ATP + 0.647183 GTP + 0.398729 CTP + 0.430787 UTP -> mRNA + 2.00166 PPi in the cytosol. mRNA synthesis, encoded by (GPLKCEIE_00640 or GPLKCEIE_00641) and GPLKCEIE_00147 and GPLKCEIE_01784 and GPLKCEIE_02587 and GPLKCEIE_00698 and (GPLKCEIE_00640 or GPLKCEIE_00641) and GPLKCEIE_02238.
- ATP + H2CO3 + Holo-[carboxylase] -> ADP + Phosphate + H+ + Carboxybiotin-carboxyl-carrier protein in the cytosol. biotin-carboxyl-carrier-protein:carbon-dioxide ligase (ADP-forming) (EC 6.3.4.14), encoded by GPLKCEIE_00088.
- Acetyl-CoA + Carboxybiotin-carboxyl-carrier protein -> Malonyl-CoA + Holo-[carboxylase] in the cytosol. Acetyl-CoA:carbon-dioxide ligase (ADP-forming) (EC 6.4.1.2), encoded by (GPLKCEIE_03308 or GPLKCEIE_01925) and (GPLKCEIE_03308 or GPLKCEIE_01925).